# Xylene degradation - Klebsiella pneumoniae subsp. pneumoniae KPNIH31
KEGG pathway kpy00622
Organism: Klebsiella pneumoniae subsp. pneumoniae KPNIH31 (Prokaryotes > Bacteria > Enterobacteria > Klebsiella)
Genes are placed on KEGG's reference pathway by orthology. The organism may not use every step.
Class: Metabolism > Xenobiotics biodegradation and metabolism

[Benzoate degradation, benzoate => catechol / methylbenzoate => methylcatechol (module M00551, complete in this genome)]
1) Benzoate => (1R,6S)-1,6-Dihydroxycyclohexa-2,4-diene-1-carboxylate. Benzoate + NADH + H+ + Oxygen <=> (1R,6S)-1,6-Dihydroxycyclohexa-2,4-diene-1-carboxylate + NAD+ (R05621, EC 1.14.12.10). Catalysed by benzoate/toluate 1,2-dioxygenase subunit alpha: KPNIH31_13535; benzoate/toluate 1,2-dioxygenase subunit beta: KPNIH31_13530; benzoate/toluate 1,2-dioxygenase reductase component: KPNIH31_13525.
2) (1R,6S)-1,6-Dihydroxycyclohexa-2,4-diene-1-carboxylate => Catechol. (1R,6S)-1,6-Dihydroxycyclohexa-2,4-diene-1-carboxylate + NAD+ <=> Catechol + NADH + CO2 + H+ (R00813, EC 1.3.1.25). Catalysed by dihydroxycyclohexadiene carboxylate dehydrogenase: benD (KPNIH31_13520).
3) New starting compound: Toluate => cis-1,2-Dihydroxy-4-methylcyclohexa-3,5-diene-1-carboxylate. Toluate + Oxygen + NADH + H+ <=> cis-1,2-Dihydroxy-4-methylcyclohexa-3,5-diene-1-carboxylate + NAD+ (R05290, EC 1.14.12.-). Catalysed by benzoate/toluate 1,2-dioxygenase subunit alpha: KPNIH31_13535; benzoate/toluate 1,2-dioxygenase subunit beta: KPNIH31_13530; benzoate/toluate 1,2-dioxygenase reductase component: KPNIH31_13525.
4) cis-1,2-Dihydroxy-4-methylcyclohexa-3,5-diene-1-carboxylate => 4-Methylcatechol. cis-1,2-Dihydroxy-4-methylcyclohexa-3,5-diene-1-carboxylate + NAD+ <=> 4-Methylcatechol + CO2 + NADH + H+ (R05292, EC 1.3.1.67). Catalysed by dihydroxycyclohexadiene carboxylate dehydrogenase: benD.
5) New starting compound: o-Toluate => 1,2-Dihydroxy-6-methylcyclohexa-3,5-dienecarboxylate. o-Toluate + Oxygen + NADH + H+ <=> 1,2-Dihydroxy-6-methylcyclohexa-3,5-dienecarboxylate + NAD+ (R05428, EC 1.14.12.-). Catalysed by benzoate/toluate 1,2-dioxygenase subunit alpha: KPNIH31_13535; benzoate/toluate 1,2-dioxygenase subunit beta: KPNIH31_13530; benzoate/toluate 1,2-dioxygenase reductase component: KPNIH31_13525.
6) 1,2-Dihydroxy-6-methylcyclohexa-3,5-dienecarboxylate => 2,3-Dihydroxytoluene. 1,2-Dihydroxy-6-methylcyclohexa-3,5-dienecarboxylate + NAD+ <=> 2,3-Dihydroxytoluene + NADH + CO2 + H+ (R05314, EC 1.3.1.68). Catalysed by dihydroxycyclohexadiene carboxylate dehydrogenase: benD.
7) New starting compound: m-Methylbenzoate => 1,6-Dihydroxy-5-methylcyclohexa-2,4-dienecarboxylate. m-Methylbenzoate + NADH + Oxygen + H+ <=> 1,6-Dihydroxy-5-methylcyclohexa-2,4-dienecarboxylate + NAD+ (R05665, EC 1.14.12.-). Catalysed by benzoate/toluate 1,2-dioxygenase subunit alpha: KPNIH31_13535; benzoate/toluate 1,2-dioxygenase subunit beta: KPNIH31_13530; benzoate/toluate 1,2-dioxygenase reductase component: KPNIH31_13525.
8) 1,6-Dihydroxy-5-methylcyclohexa-2,4-dienecarboxylate => 2,3-Dihydroxytoluene. 1,6-Dihydroxy-5-methylcyclohexa-2,4-dienecarboxylate + NAD+ <=> 2,3-Dihydroxytoluene + CO2 + NADH + H+ (R05309, EC 1.3.1.-). Catalysed by dihydroxycyclohexadiene carboxylate dehydrogenase: benD.

[Xylene degradation, xylene => methylbenzoate (module M00537, partly present)]
1) p-Xylene => 4-Methylbenzyl alcohol. Reaction R05288. No gene is listed for this step.
2) 4-Methylbenzyl alcohol => p-Tolualdehyde. 4-Methylbenzyl alcohol + NAD+ <=> p-Tolualdehyde + NADH + H+ (R05282, EC 1.1.1.90). Catalysed by aryl-alcohol dehydrogenase: KPNIH31_13930.
3) p-Tolualdehyde => Toluate. p-Tolualdehyde + NADP+ + H2O <=> Toluate + NADPH + H+ (R05289, EC 1.2.1.28). Catalysed by benzaldehyde dehydrogenase (NAD): KPNIH31_13785.
4) New starting compound: o-Xylene => 2-Methylbenzyl alcohol. Reaction R05442. No gene is listed for this step.
5) 2-Methylbenzyl alcohol => 2-Methylbenzaldehyde. 2-Methylbenzyl alcohol + NAD+ <=> 2-Methylbenzaldehyde + NADH + H+ (R05348, EC 1.1.1.90). Catalysed by aryl-alcohol dehydrogenase: KPNIH31_13930.
6) 2-Methylbenzaldehyde => o-Toluate. 2-Methylbenzaldehyde + NADP+ + H2O <=> o-Toluate + NADPH + H+ (R05663, EC 1.2.1.28). Catalysed by benzaldehyde dehydrogenase (NAD): KPNIH31_13785.
7) New starting compound: m-Xylene => 3-Methylbenzyl alcohol. Reaction R05443. No gene is listed for this step.
8) 3-Methylbenzyl alcohol => 3-Methylbenzaldehyde. 3-Methylbenzyl alcohol + NAD+ <=> 3-Methylbenzaldehyde + NADH + H+ (R05347, EC 1.1.1.90). Catalysed by aryl-alcohol dehydrogenase: KPNIH31_13930.
9) 3-Methylbenzaldehyde => m-Methylbenzoate. 3-Methylbenzaldehyde + NADP+ + H2O <=> m-Methylbenzoate + NADPH + H+ (R05664, EC 1.2.1.28). Catalysed by benzaldehyde dehydrogenase (NAD): KPNIH31_13785.

[Further reactions]
- 2-Hydroxy-2,4-pentadienoate => 4-Hydroxy-2-oxopentanoate. 2-Hydroxy-2,4-pentadienoate + H2O <=> 4-Hydroxy-2-oxopentanoate (R02601, EC 4.2.1.80). Catalysed by 2-keto-4-pentenoate hydratase: KPNIH31_14645.
- 4-Hydroxy-2-oxopentanoate => Pyruvate + Acetaldehyde. Acetaldehyde + Pyruvate <=> 4-Hydroxy-2-oxopentanoate (R00750, EC 4.1.3.39). Catalysed by 4-hydroxy 2-oxovalerate aldolase: KPNIH31_14635.
- Acetaldehyde <=> Acetyl-CoA. Acetaldehyde + CoA + NAD+ <=> Acetyl-CoA + NADH + H+ (R00228, EC 1.2.1.10). Catalysed by acetaldehyde dehydrogenase: KPNIH31_14640.
- 2-Hydroxy-5-methyl-cis,cis-muconate <=> 2-Oxo-5-methyl-cis-muconate (R05389, EC 5.3.2.6). Catalysed by 4-oxalocrotonate tautomerase: KPNIH31_13650.
- Toluate => cis-1,2-Dihydroxy-4-methylcyclohexa-3,5-diene-1-carboxylate. Toluate + Oxygen + NADPH + H+ <=> cis-1,2-Dihydroxy-4-methylcyclohexa-3,5-diene-1-carboxylate + NADP+ (R05291, EC 1.14.12.-). Catalysed by benzoate/toluate 1,2-dioxygenase subunit alpha: KPNIH31_13535; benzoate/toluate 1,2-dioxygenase subunit beta: KPNIH31_13530; benzoate/toluate 1,2-dioxygenase reductase component: KPNIH31_13525.
- cis-1,2-Dihydroxy-4-methylcyclohexa-3,5-diene-1-carboxylate => 4-Methylcatechol. cis-1,2-Dihydroxy-4-methylcyclohexa-3,5-diene-1-carboxylate + NADP+ <=> 4-Methylcatechol + CO2 + NADPH + H+ (R05293, EC 1.3.1.67). Catalysed by dihydroxycyclohexadiene carboxylate dehydrogenase: benD.

[Modules complete in this genome]
- Benzoate degradation, benzoate => catechol / methylbenzoate => methylcatechol (M00551)
